Phenylalanine, tyrosine and tryptophan biosynthesis in Streptococcus pyogenes A20
Subsystem of 1235829.3 (emmamglass/PATHGENN), a genome-scale metabolic model of Streptococcus pyogenes A20. It holds 14 reactions and 18 genes.
The model file names no subsystems; reactions are grouped by the subsystem or pathway that their identifiers have in BiGG, VMH, KEGG or MetaCyc, so a group may be only a fragment of its pathway.
Identifiers like vow:A9237_17550 are KEGG genes, often of other species, which seem to stand in for this genome's matching genes.

reaction | equation | compartment | EC | gene rule | PMID
rxn19253_c: L-Arogenate hydro-lyase (decarboxylating) | Pretyrosine + H+ => L-Phenylalanine + H2O + CO2 | cytosol | 4.2.1.51, 4.2.1.91 | vow:A9237_17550 or ipo:Ilyop_1568 or pge:LG71_10090 or mpri:MP3633_1170 or amim:MIM_c06300 | -
rxn27110_c: Shikimate 5-Dehydrogenase | Shikimate + NADP <=> 3-Dehydroshikimate + NADPH + H+ | cytosol | 1.1.1.25, 1.1.1.282 | spz:M5005_Spy0441 or spy:SPy_1584 | -
rxn30580_c: 3-DEHYDROQUINATE-DEHYDRATASE-RXN | 5-Dehydroquinate <=> H2O + 3-Dehydroshikimate | cytosol | 4.2.1.10 | spy:SPy_0809 | -
rxn38069_c: Dahpsyn-Rxn.N | H2O + Phosphoenolpyruvate + D-Erythrose4-phosphate => DAHP + Phosphate | cytosol | 2.5.1.54, 4.1.2.15 | spy:SPy_1576 | -
rxn32559_c: 3-Dehydroquinate-Synthase-Rxn.D | DAHP => Phosphate + 5-Dehydroquinate | cytosol | 4.2.3.4 | spy:SPy_1577 | -
rxn38710_c: ATP:shikimate 3-phosphotransferase | ATP + Shikimate <=> ADP + H+ + 3-phosphoshikimate | cytosol | 2.7.1.71 | spy:SPy_1351 | -
rxn33166_c: 3-Phosphoshikimate 1-Carboxyvinyltransferase | 3-phosphoshikimate + Phosphoenolpyruvate => Phosphate + 5-O--1-Carboxyvinyl-3-phosphoshikimate | cytosol | 2.5.1.19 | spy:SPy_1352 | -
rxn32460_c: Chorismate Synthase | 5-O--1-Carboxyvinyl-3-phosphoshikimate => Phosphate + Chorismate | cytosol | 4.2.3.5 | spy:SPy_0810 | -
rxn38043_c: ANS | L-Glutamine + Chorismate => Pyruvate + L-Glutamate + Anthranilate + H+ | cytosol | 4.1.3.27 | sen:SACE_5354 or spy:SPy_1991 | -
rxn38274_c: ANPRT | PRPP + Anthranilate => N-5-phosphoribosyl-anthranilate + PPi + H+ | cytosol | 2.4.2.18 | daa:AKL17_1428 | -
rxn32242_c: Chorismate Pyruvate-Lyase (Amino-Accepting; Anthranilate-Forming) | NH3 + Chorismate => H2O + Pyruvate + H+ + Anthranilate | cytosol | 4.1.3.27 | sen:SACE_5354 or spy:SPy_1991 | -
rxn33299_c: Chorismate Mutase | Chorismate => Prephenate | cytosol | 5.4.99.5 | spy:SPy_0722 | -
rxn33346_c: Prephenate Dehydratase | Prephenate + H+ => Phenylpyruvate + H2O + CO2 | cytosol | 4.2.1.51, 4.2.1.91 | vow:A9237_17550 or ipo:Ilyop_1568 or pge:LG71_10090 or mpri:MP3633_1170 or amim:MIM_c06300 | -
rxn37694_c: L-arogenate:2-oxoglutarate aminotransferase | Oxaloacetate + Pretyrosine <=> L-Aspartate + Prephenate | cytosol | 2.6.1.57, 2.6.1.78 | mdv:C5Q96_00430 | -